2676754.3 (emmamglass/Gardnerella_Pangenome): Lysine biosynthesis
Organism: Bifidobacteriaceae bacterium NR002
4 reactions and 8 genes.
The model file names no subsystems; reactions are grouped by the subsystem or pathway that their identifiers have in BiGG, VMH, KEGG or MetaCyc, so a group may be only a fragment of its pathway.
Gene identifiers with a prefix, such as pacd:EGX94_09825, appear to be sequence matches in KEGG and can belong to other species.

- meso-2,6-Diaminopimelate + UDP-N-acetylmuramoyl-L-alanyl-D-glutamate + ATP => UDP-N-acetylmuramoyl-L-alanyl-D-gamma-glutamyl-meso-2-6-diaminopimelate + ADP + Phosphate + H+ in the cytosol. Udp-N-Acetylmuramoyl-L-Alanyl-D-Glutamate:(L)-Meso-2,6-Diaminoheptanedioate Gamma-Ligase (Adp-Forming) (EC 6.3.2.13), encoded by pacd:EGX94_09825 or smur:BWP33_05770 or blo:BL1356 or mfi:DSM1535_2423.
- Ala-Ala + ATP + UDP-N-acetylmuramoyl-L-alanyl-D-gamma-glutamyl-meso-2-6-diaminopimelate <=> UDP-N-acetylmuramoyl-L-alanyl-D-glutamyl-6-carboxy-L-lysyl-D-alanyl- D-alanine + ADP + Phosphate + H+ in the cytosol. UDP-N-acetylmuramoyl-L-alanyl-D-glutamyl-meso-2,6-diaminopimeloyl-D-alanyl-D-alanine synthetase (EC 6.3.2.10, 6.3.2.15), encoded by gva:HMPREF0424_1105 or slac:SKTS_14590.
- N-Succinyl-L-2,6-diaminopimelate + H2O <=> Succinate + LL-2,6-Diaminopimelate in the cytosol. N-Succinyl-LL-2,6-diaminoheptanedioate amidohydrolase (EC 3.5.1.18), encoded by sor:SOR_1831.
- N-acetyl-LL-2,6-diaminopimelate + 2-Oxoglutarate <=> L-2-Acetamido-6-oxopimelate + L-Glutamate in the cytosol. Acetyl-L,L-diaminopimelate aminotransferase (EC 2.6.1.-), encoded by ppy:PPE_03297.